Pathway: Lipoic acid metabolism - Yersinia pestis Z176003
KEGG pathway ypz00785
Organism: Yersinia pestis Z176003 (Prokaryotes > Bacteria > Enterobacteria > Yersinia)
The steps and any description are KEGG's general ones. This genome's genes are matched to them by orthology.
Class: Metabolism > Metabolism of cofactors and vitamins

[Pyruvate oxidation, pyruvate => acetyl-CoA (module M00307, complete in this genome)]
(1) Pyruvate + Thiamin diphosphate => 2-(alpha-Hydroxyethyl)thiamine diphosphate. Pyruvate + Thiamin diphosphate <=> 2-(alpha-Hydroxyethyl)thiamine diphosphate + CO2 (R00014, EC 1.2.4.1). Catalysed by pyruvate dehydrogenase E1 component: aceE (YPZ3_3016).
(2) 2-(alpha-Hydroxyethyl)thiamine diphosphate + Enzyme N6-(lipoyl)lysine <=> [Dihydrolipoyllysine-residue acetyltransferase] S-acetyldihydrolipoyllysine + Thiamin diphosphate (R03270, EC 1.2.4.1). Catalysed by pyruvate dehydrogenase E1 component: aceE.
(3) [Dihydrolipoyllysine-residue acetyltransferase] S-acetyldihydrolipoyllysine => Acetyl-CoA + Enzyme N6-(dihydrolipoyl)lysine. Acetyl-CoA + Enzyme N6-(dihydrolipoyl)lysine <=> CoA + [Dihydrolipoyllysine-residue acetyltransferase] S-acetyldihydrolipoyllysine (R02569, EC 2.3.1.12). Catalysed by pyruvate dehydrogenase E2 component (dihydrolipoyllysine-residue acetyltransferase): aceF (YPZ3_3015).
- Alternative to steps 1-3: Pyruvate => Acetyl-CoA. Pyruvate + CoA + NAD+ <=> Acetyl-CoA + CO2 + NADH + H+ (R00209, EC 1.2.1.104). Catalysed by pyruvate dehydrogenase E1 component: aceE; dihydrolipoyl dehydrogenase: lpdA (YPZ3_3014), YPZ3_3458; pyruvate dehydrogenase E2 component (dihydrolipoyllysine-residue acetyltransferase): aceF. Alternatively: 2 Reduced ferredoxin + Acetyl-CoA + CO2 + 2 H+ <=> 2 Oxidized ferredoxin + Pyruvate + CoA (R01196, EC 1.2.7.1). Catalysed by pyruvate-ferredoxin/flavodoxin oxidoreductase: nifJ (YPZ3_1543). Alternatively: Pyruvate + CoA + Oxidized flavodoxin <=> Acetyl-CoA + CO2 + Reduced flavodoxin (R10866, EC 1.2.8.1). Catalysed by pyruvate-ferredoxin/flavodoxin oxidoreductase: nifJ.
(4) Enzyme N6-(dihydrolipoyl)lysine <=> Enzyme N6-(lipoyl)lysine. Enzyme N6-(dihydrolipoyl)lysine + NAD+ <=> Enzyme N6-(lipoyl)lysine + NADH + H+ (R07618, EC 1.8.1.4). Catalysed by dihydrolipoyl dehydrogenase: lpdA, YPZ3_3458.

[Lipoic acid biosynthesis, plants and bacteria, octanoyl-ACP => dihydrolipoyl-E2/H (module M00881, complete in this genome)]
(1) Octanoyl-[acp] => [Lipoyl-carrier protein E2]-N6-octanoyl-L-lysine. Octanoyl-[acp] + Lipoyl-carrier protein E2 <=> [Lipoyl-carrier protein E2]-N6-octanoyl-L-lysine + Acyl-carrier protein (R12427, EC 2.3.1.181). Catalysed by lipoyl(octanoyl) transferase: YPZ3_2294.
(2) [Lipoyl-carrier protein E2]-N6-octanoyl-L-lysine => Enzyme N6-(dihydrolipoyl)lysine. [Lipoyl-carrier protein E2]-N6-octanoyl-L-lysine + [Fe-S] cluster scaffold protein carrying a [4Fe-4S]2+ cluster + 2 S-Adenosyl-L-methionine + 2 Reduced [2Fe-2S] ferredoxin + 8 H+ <=> Enzyme N6-(dihydrolipoyl)lysine + [Fe-S] cluster scaffold protein + 2 Hydrogen sulfide + 4 Fe2+ + 2 L-Methionine + 2 5'-Deoxyadenosine + 2 Oxidized [2Fe-2S] ferredoxin (R12423, EC 2.8.1.8). Catalysed by lipoyl synthase: lipA (YPZ3_2293).
(3) From the substrate of step 1: Octanoyl-[acp] => [Glycine cleavage system H]-N6-octanoyl-L-lysine. Octanoyl-[acp] + Glycine cleavage system H <=> [Glycine cleavage system H]-N6-octanoyl-L-lysine + Acyl-carrier protein (R12428, EC 2.3.1.181). Catalysed by lipoyl(octanoyl) transferase: YPZ3_2294.
(4) [Glycine cleavage system H]-N6-octanoyl-L-lysine => Dihydrolipoylprotein. [Glycine cleavage system H]-N6-octanoyl-L-lysine + [Fe-S] cluster scaffold protein carrying a [4Fe-4S]2+ cluster + 2 S-Adenosyl-L-methionine + 2 Reduced [2Fe-2S] ferredoxin + 8 H+ <=> Dihydrolipoylprotein + [Fe-S] cluster scaffold protein + 2 Hydrogen sulfide + 4 Fe2+ + 2 L-Methionine + 2 5'-Deoxyadenosine + 2 Oxidized [2Fe-2S] ferredoxin (R12424, EC 2.8.1.8). Catalysed by lipoyl synthase: lipA.

[Glycine cleavage system (module M00621, complete in this genome)]
(1) Glycine + Lipoylprotein <=> [Protein]-S8-aminomethyldihydrolipoyllysine + CO2 (R03425, EC 1.4.4.2). Catalysed by glycine cleavage system P protein (glycine dehydrogenase): gcvP (YPZ3_0819).
(2) [Protein]-S8-aminomethyldihydrolipoyllysine + Tetrahydrofolate <=> Dihydrolipoylprotein + 5,10-Methylenetetrahydrofolate + Ammonia (R04125, EC 2.1.2.10). Catalysed by glycine cleavage system T protein (aminomethyltransferase): gcvT (YPZ3_0817).
(3) Dihydrolipoylprotein <=> Lipoylprotein. Dihydrolipoylprotein + NAD+ <=> Lipoylprotein + NADH + H+ (R03815, EC 1.8.1.4). Catalysed by dihydrolipoyl dehydrogenase: lpdA, YPZ3_3458.
(4) From the substrate of step 2: Glycine + Tetrahydrofolate => Ammonia + 5,10-Methylenetetrahydrofolate. Glycine + Tetrahydrofolate + NAD+ <=> 5,10-Methylenetetrahydrofolate + Ammonia + CO2 + NADH + H+ (R01221, EC 1.4.1.27). Catalysed by glycine cleavage system P protein (glycine dehydrogenase): gcvP; dihydrolipoyl dehydrogenase: lpdA, YPZ3_3458; glycine cleavage system T protein (aminomethyltransferase): gcvT; glycine cleavage system H protein: gcsH (YPZ3_0818).

[Further reactions]
- 2-Oxoglutarate + Thiamin diphosphate => 3-Carboxy-1-hydroxypropyl-ThPP. 2-Oxoglutarate + Thiamin diphosphate <=> 3-Carboxy-1-hydroxypropyl-ThPP + CO2 (R00621, EC 1.2.4.2). Catalysed by 2-oxoglutarate dehydrogenase E1 component: sucA (YPZ3_1010).
- 3-Carboxy-1-hydroxypropyl-ThPP + Enzyme N6-(lipoyl)lysine <=> [Dihydrolipoyllysine-residue succinyltransferase] S-succinyldihydrolipoyllysine + Thiamin diphosphate (R03316, EC 1.2.4.2). Catalysed by 2-oxoglutarate dehydrogenase E1 component: sucA.
- [Dihydrolipoyllysine-residue succinyltransferase] S-glutaryldihydrolipoyllysine => Enzyme N6-(dihydrolipoyl)lysine + Glutaryl-CoA. Glutaryl-CoA + Enzyme N6-(dihydrolipoyl)lysine <=> CoA + [Dihydrolipoyllysine-residue succinyltransferase] S-glutaryldihydrolipoyllysine (R02571, EC 2.3.1.61). Catalysed by 2-oxoglutarate dehydrogenase E2 component (dihydrolipoamide succinyltransferase): sucB (YPZ3_1011).
- [Dihydrolipoyllysine-residue succinyltransferase] S-succinyldihydrolipoyllysine => Succinyl-CoA + Enzyme N6-(dihydrolipoyl)lysine. Succinyl-CoA + Enzyme N6-(dihydrolipoyl)lysine <=> CoA + [Dihydrolipoyllysine-residue succinyltransferase] S-succinyldihydrolipoyllysine (R02570, EC 2.3.1.61). Catalysed by 2-oxoglutarate dehydrogenase E2 component (dihydrolipoamide succinyltransferase): sucB.
- (R)-Lipoate => Lipoyl-AMP. ATP + (R)-Lipoate <=> Diphosphate + Lipoyl-AMP (R07770, EC 6.3.1.20). Catalysed by lipoate---protein ligase: lplA (YPZ3_1473).
- Octanoic acid => [Lipoyl-carrier protein E2]-N6-octanoyl-L-lysine. ATP + Octanoic acid + Lipoyl-carrier protein E2 <=> [Lipoyl-carrier protein E2]-N6-octanoyl-L-lysine + AMP + Diphosphate (R12429, EC 6.3.1.20). Catalysed by lipoate---protein ligase: lplA.
- (R)-Lipoate => Lipoylprotein. ATP + (R)-Lipoate + Glycine cleavage system H <=> Lipoylprotein + AMP + Diphosphate (R12433, EC 6.3.1.20). Catalysed by lipoate---protein ligase: lplA.
- Dihydrolipoate => Dihydrolipoyl-AMP. ATP + Dihydrolipoate <=> Dihydrolipoyl-AMP + Diphosphate (R12434). Catalysed by lipoate---protein ligase: lplA.
- (R)-Lipoate => Enzyme N6-(lipoyl)lysine. ATP + (R)-Lipoate + Lipoyl-carrier protein E2 <=> Enzyme N6-(lipoyl)lysine + AMP + Diphosphate (R12449, EC 6.3.1.20). Catalysed by lipoate---protein ligase: lplA.

[Modules complete in this genome]
- Glycine cleavage system (M00621)
- Pyruvate oxidation, pyruvate => acetyl-CoA (M00307)
- Lipoic acid biosynthesis, plants and bacteria, octanoyl-ACP => dihydrolipoyl-E2/H (M00881)
